Pterin biosynthesis in Clostridium acetobutylicum ATCC 824
Subsystem of Clostridium_acetobutylicum_ATCC_824_SEED_model (yw595/SEED), a genome-scale metabolic model of Clostridium acetobutylicum ATCC 824. It holds 4 reactions and 1 gene.

- H2O + GTP => Formamidopyrimidine nucleoside triphosphate in the cytosol. GTP 7,8-8,9-dihydrolase (EC 3.5.4.16), encoded by peg.3738.
- H2O + Formamidopyrimidine nucleoside triphosphate <=> Formate + H+ + 2,5-Diaminopyrimidine nucleoside triphosphate in the cytosol. Formamidopyrimidine nucleoside triphosphate 7,8-8,9-dihydrolase (EC 3.5.4.16), encoded by peg.3738.
- 2,5-Diaminopyrimidine nucleoside triphosphate <=> 2,5-Diamino-6-(5'-triphosphoryl-3',4'-trihydroxy-2'-oxopentyl)- amino-4-oxopyrimidine in the cytosol. GTP 7,8-8,9-dihydrolase (EC 3.5.4.16), encoded by peg.3738.
- 2,5-Diamino-6-(5'-triphosphoryl-3',4'-trihydroxy-2'-oxopentyl)- amino-4-oxopyrimidine => H2O + 7,8-Dihydroneopterin 3'-triphosphate in the cytosol. 2-Amino-4-hydroxy-6-(erythro-1,2,3-trihydroxypropyl) (EC 3.5.4.16), encoded by peg.3738.